One subsystem of SRR9206407.asm1 (Gibbons-Lab/2021_microbiome_course_data), a genome-scale metabolic model of an organism or community that the file does not name: 8 reactions and 4 genes.
The model file names no subsystems; reactions are grouped by the subsystem or pathway that their identifiers have in BiGG, VMH, KEGG or MetaCyc, so a group may be only a fragment of its pathway.

1. HMEDS
   2-C-methyl-D-erythritol 2,4-cyclodiphosphate + 2 Reduced ferredoxin => 2 Oxidized ferredoxin + H2O + Hmbpp c  (cytosol)
   Genes: k141_50_92

2. HMEDR
   2 H+ + Hmbpp c + Nicotinamide adenine dinucleotide - reduced => H2O + Isopentenyl diphosphate + Nicotinamide adenine dinucleotide  (cytosol)
   Genes: k141_66_85

3. DCPDPS
   Farnesyl diphosphate + 7 Isopentenyl diphosphate => (E,E,E,E,E,E,E,Z,Z) Decaprenyl diphosphate + 7 Diphosphate  (cytosol)

4. UDPDPS2
   (E,E,E,E,E,E,E,Z,Z) Decaprenyl diphosphate + Isopentenyl diphosphate + H+ => Diphosphate + Undecaprenyl diphosphate  (cytosol)
   Genes: k141_26_15

5. Decaprenyl synthase, EC 2.5.1.91
   Farnesyl diphosphate + 7 Isopentenyl diphosphate => All trans Decaprenyl diphosphate + 7 Diphosphate  (cytosol)
   Genes: k141_26_15 or k141_38_114

6. Undecaprenyl-diphosphate synthase
   All trans Decaprenyl diphosphate + Isopentenyl diphosphate + H+ => Diphosphate + Undecaprenyl diphosphate  (cytosol)
   Genes: k141_26_15

7. IPDPUDCT
   Geranylgeranyl diphosphate + 7 Isopentenyl diphosphate + H+ => 7 Diphosphate + Undecaprenyl diphosphate  (cytosol)
   Genes: k141_26_15

8. 2C-methyl-D-erythritol 2,4 cyclodiphosphate dehydratase
   2-C-methyl-D-erythritol 2,4-cyclodiphosphate + H+ => 1-hydroxy-2-methyl-2-(E)-butenyl 4-diphosphate + H2O  (cytosol)
   Genes: k141_50_92

Subsystem: Polyprenyl Metabolism